Nucleotide interconversion in Bdellovibrio bacteriovorus HD100
Subsystem of AGORA2 Bdellovibrio bacteriovorus HD100, a genome-scale metabolic model of Bdellovibrio bacteriovorus HD100, version 2.01. It holds 51 reactions and 29 genes.

1. Adenylate Kinase, EC 2.7.4.3
   AMP + ATP <-> 2 ADP  (cytosol)
   Genes: BD_RS13525
   Rhea 12976; KEGG R00127; MetaNetX MNXR95450

2. adenylate kinase (Inorganic triphosphate), EC 2.7.4.3
   AMP + triphosphate(5-) <-> ADP + Diphosphate  (cytosol)
   Genes: BD_RS13525
   MetaNetX MNXR480

3. Adenylate Cyclase, EC 4.6.1.1
   ATP -> 3,5-cyclic AMP(1-) + Diphosphate  (cytosol)
   Genes: (BD_RS14080 or BD_RS12060 or BD_RS05120 or BD_RS01705) or (BD_RS01705 or BD_RS14080 or BD_RS05120 or BD_RS12060)
   Rhea 15392; KEGG R00089; MetaNetX MNXR95444

4. ADPribose Diphosphatase, EC 3.6.1.13
   ADPribose + H2O -> AMP + 2 H+ + alpha-D-Ribose 5-phosphate  (cytosol)
   Genes: BD_RS12595 or BD_RS14565
   MetaNetX MNXR95480

5. Adenylosuccinate Synthase, EC 6.3.4.4
   L-aspartate + GTP + IMP -> N6-(1,2-Dicarboxyethyl)-AMP + GDP + 2 H+ + phosphate  (cytosol)
   Genes: BD_RS06630
   Rhea 15756; KEGG R01135; MetaNetX MNXR95495

6. AMP nucleosidase, EC 3.2.2.4
   AMP + H2O -> Adenine + alpha-D-Ribose 5-phosphate  (cytosol)
   Genes: BD_RS05615
   MetaNetX MNXR68363

7. adenine deaminase, EC 3.5.4.2
   Adenine + H2O + H+ -> Hypoxanthine + Ammonium  (cytosol)
   Genes: adeD
   Rhea 23691; KEGG R01244; MetaNetX MNXR95443

8. hypoxanthine dehydrogenase, EC 1.17.1.4
   H2O + Hypoxanthine + NAD+ -> H+ + NADH + Xanthine  (cytosol)
   Genes: xdhB or BD_RS12025 or BD_RS12025
   Rhea 24673; KEGG R01768; MetaNetX MNXR100747

9. Purine-Nucleoside Phosphorylase (Xanthosine), EC 2.4.2.-, 2.4.2.1
   phosphate + xanthosine <-> alpha-D-Ribose 1-phosphate + Xanthine  (cytosol)
   Genes: BD_RS17650
   Rhea 27641; KEGG R02297; MetaNetX MNXR103349

10. Purine-Nucleoside Phosphorylase (Adenosine), EC 2.4.2.1
   Adenosine + phosphate <-> Adenine + alpha-D-Ribose 1-phosphate  (cytosol)
   Genes: BD_RS17650
   Rhea 27645; KEGG R01561; MetaNetX MNXR103343

11. 3, 5-Bisphosphate Nucleotidase, EC 3.1.3.7, 3.1.3.97
   H2O + adenosine 3,5-bismonophosphate(4-) -> AMP + phosphate  (cytosol)
   Rhea 10043; KEGG R00188; MetaNetX MNXR96321

12. ATPcytidine 5-Phosphotransferase, EC 2.7.1.213, 2.7.1.48
   ATP + Cytidine -> ADP + CMP + H+  (cytosol)
   Genes: udk or udk
   Rhea 24677; KEGG R00513; MetaNetX MNXR97041

13. cytidine kinase (GTP), EC 2.7.1.213, 2.7.1.48
   Cytidine + GTP -> CMP + GDP + H+  (cytosol)
   Genes: udk or udk
   Rhea 28165; KEGG R00517; MetaNetX MNXR97042

14. Cytidylate Kinase (CMP), EC 2.7.4.14, 2.7.4.25
   ATP + CMP <-> ADP + CDP  (cytosol)
   Genes: cmk
   Rhea 11603; KEGG R00512; MetaNetX MNXR97047

15. Nucleoside-Diphosphate Kinase (ATP:CDP), EC 2.7.4.6
   ATP + CDP <-> ADP + CTP  (cytosol)
   Genes: ndk
   Rhea 25240; KEGG R00570; MetaNetX MNXR101936

16. dCTP deaminase, EC 3.5.4.13
   CTP + H2O + H+ -> Ammonium + UTP  (cytosol)
   Genes: dcd
   MetaNetX MNXR82167

17. CTP Synthase (NH3), EC 6.3.4.2
   ATP + Ammonium + UTP -> ADP + CTP + 2 H+ + phosphate  (cytosol)
   Genes: BD_RS03690
   Rhea 16600; KEGG R00571; MetaNetX MNXR96944

18. ribonucleoside-triphosphate reductase (CTP), EC 1.17.4.2
   CTP + Reduced thioredoxin -> dCTP + H2O + Oxidized thioredoxin  (cytosol)
   Genes: nrdD
   KEGG R02022; MetaNetX MNXR104076

19. dCTP deaminase, EC 3.5.4.13
   dCTP + H2O + H+ -> dUTP + Ammonium  (cytosol)
   Genes: dcd
   Rhea 22683; KEGG R02325; MetaNetX MNXR97201

20. Nucleoside-Diphosphate Kinase (ATP:dUDP), EC 2.7.4.6
   ATP + dUDP <-> ADP + dUTP  (cytosol)
   Genes: ndk
   Rhea 28585; KEGG R02331; MetaNetX MNXR101938

21. Nucleoside-Diphosphate Kinase (ATP:dCDP), EC 2.7.4.6
   ATP + dCDP <-> ADP + dCTP  (cytosol)
   Genes: ndk
   Rhea 27681; KEGG R02326; MetaNetX MNXR101939

22. UTPcytidine 5-phosphotransferase, EC 2.7.1.48
   Cytidine + UTP -> CMP + H+ + UDP  (cytosol)
   Genes: udk or udk
   MetaNetX MNXR73672

23. Nucleoside-Diphosphate Kinase (ATP:UDP), EC 2.7.4.6
   ATP + UDP <-> ADP + UTP  (cytosol)
   Genes: ndk
   Rhea 25101; KEGG R00156; MetaNetX MNXR101935

24. ribonucleoside-triphosphate reductase (UTP), EC 1.17.4.2
   Reduced thioredoxin + UTP -> dUTP + H2O + Oxidized thioredoxin  (cytosol)
   Genes: nrdD
   KEGG R02023; MetaNetX MNXR104079

25. Ribonucleoside-Diphosphate Reductase (CDP), EC 1.17.4.1
   CDP + Reduced thioredoxin -> dCDP + H2O + Oxidized thioredoxin  (cytosol)
   Genes: BD_RS09035 or BD_RS09040
   KEGG R02024; MetaNetX MNXR104064

26. Cytidylate Kinase (dCMP), EC 2.7.4.13, 2.7.4.14, 2.7.4.25
   ATP + dCMP <-> ADP + dCDP  (cytosol)
   Genes: cmk
   Rhea 25097; KEGG R01665; MetaNetX MNXR97053

27. Deoxyadenosine Deaminase, EC 3.5.4.4
   2-deoxyadenosine + H2O + H+ -> Deoxyinosine + Ammonium  (cytosol)
   Genes: add
   Rhea 28193; KEGG R02556; MetaNetX MNXR97076

28. Deoxyguanylate Kinase (dGMP:ATP), EC 2.7.4.12, 2.7.4.13, 2.7.4.8
   ATP + dGMP <-> ADP + dGDP  (cytosol)
   Genes: gmk
   Rhea 12700; KEGG R02090; MetaNetX MNXR97320

29. Nucleoside-Diphosphate Kinase (ATP:dGDP), EC 2.7.4.6
   ATP + dGDP <-> ADP + dGTP  (cytosol)
   Genes: ndk
   Rhea 27693; KEGG R01857; MetaNetX MNXR96118

30. Deoxyuridine Kinase (ATP:Deoxyuridine), EC 2.7.1.145, 2.7.1.21
   ATP + Deoxyuridine -> ADP + dUMP + H+  (cytosol)
   Genes: BD_RS15650
   Rhea 28209; KEGG R02099; MetaNetX MNXR97817

31. Thymidylate Synthase, EC 2.1.1.45
   dUMP + 5,10-Methylenetetrahydrofolate -> 7,8-Dihydrofolate + dTMP  (cytosol)
   Genes: BD_RS14790
   KEGG R02101; MetaNetX MNXR104889

32. DTMP Kinase, EC 2.7.4.12, 2.7.4.13, 2.7.4.9
   ATP + dTMP -> ADP + dTDP  (cytosol)
   Genes: tmk
   Rhea 13520; KEGG R02094; MetaNetX MNXR97804

33. Nucleoside-Diphosphate Kinase (ATP:dTDP), EC 2.7.4.6
   ATP + dTDP <-> ADP + dTTP  (cytosol)
   Genes: ndk
   Rhea 27685; KEGG R02093; MetaNetX MNXR101937

34. Deoxyuridine Phosphorylase, EC 2.4.2.1, 2.4.2.2, 2.4.2.3, 2.4.2.4
   Deoxyuridine + phosphate <-> 2-Deoxy-D-ribose 1-phosphate + uracil  (cytosol)
   Genes: BD_RS17650 or BD_RS17645
   Rhea 22827; KEGG R02484; MetaNetX MNXR97818

35. IMP Dehydrogenase, EC 1.1.1.205
   H2O + IMP + NAD+ -> H+ + NADH + Xanthosine 5-phosphate  (cytosol)
   Genes: guaB
   Rhea 11711; KEGG R01130; MetaNetX MNXR100830

36. GMP Synthase, EC 6.3.5.2
   ATP + L-glutamine + H2O + Xanthosine 5-phosphate -> AMP + L-glutamate + GMP + 2 H+ + Diphosphate  (cytosol)
   Rhea 11683; KEGG R01231; MetaNetX MNXR100384

37. Guanylate Kinase (GMP:ATP), EC 2.7.4.8
   ATP + GMP <-> ADP + GDP  (cytosol)
   Genes: gmk
   Rhea 20783; KEGG R00332; MetaNetX MNXR100144

38. guanylate kinase (GMPdATP), EC 2.7.4.8
   dATP + GMP <-> dADP + GDP  (cytosol)
   Genes: gmk
   MetaNetX MNXR69139

39. Nucleoside-Diphosphate Kinase (ATP:dADP), EC 2.7.4.6
   ATP + dADP <-> ADP + dATP  (cytosol)
   Genes: ndk
   Rhea 27677; KEGG R01137; MetaNetX MNXR101940

40. ATP:AMP Phosphotransferase Ec:2.7.4.11
   ATP + dAMP(2-) <-> ADP + dADP  (cytosol)
   Genes: BD_RS13525
   MetaNetX MNXR68634

41. Nucleoside-Diphosphate Kinase (ATP:GDP), EC 2.7.4.6
   ATP + GDP <-> ADP + GTP  (cytosol)
   Genes: ndk
   Rhea 27689; KEGG R00330; MetaNetX MNXR96119

42. guanosine-3,5-bis(diphosphate) 3-diphosphatase, EC 3.1.7.2
   H2O + Guanosine 3,5-bis(diphosphate) -> GDP + Diphosphate  (cytosol)
   Genes: BD_RS07135
   MetaNetX MNXR69771

43. Ribonucleoside-Diphosphate Reductase (ADP), EC 1.17.4.1
   ADP + Reduced thioredoxin -> dADP + H2O + Oxidized thioredoxin  (cytosol)
   Genes: BD_RS09035 or BD_RS09040
   KEGG R02017; MetaNetX MNXR104060

44. Ribonucleoside-Diphosphate Reductase (GDP), EC 1.17.4.1
   GDP + Reduced thioredoxin -> dGDP + H2O + Oxidized thioredoxin  (cytosol)
   Genes: BD_RS09035 or BD_RS09040
   KEGG R02019; MetaNetX MNXR104062

45. Ribonucleoside-Diphosphate Reductase (UDP), EC 1.17.4.1
   Reduced thioredoxin + UDP -> dUDP + H2O + Oxidized thioredoxin  (cytosol)
   Genes: BD_RS09035 or BD_RS09040
   KEGG R02018; MetaNetX MNXR104066

46. ribonucleoside-triphosphate reductase (ATP), EC 1.17.4.2
   ATP + Reduced thioredoxin -> dATP + H2O + Oxidized thioredoxin  (cytosol)
   Genes: nrdD
   KEGG R02014; MetaNetX MNXR104070

47. ribonucleoside-triphosphate reductase (GTP), EC 1.17.4.2
   GTP + Reduced thioredoxin -> dGTP + H2O + Oxidized thioredoxin  (cytosol)
   Genes: nrdD
   KEGG R02020; MetaNetX MNXR104073

48. Thymidine Kinase (ATP:Thymidine), EC 2.7.1.145, 2.7.1.21
   ATP + Thymidine -> ADP + dTMP + H+  (cytosol)
   Genes: BD_RS15650
   KEGG R01567; MetaNetX MNXR104885

49. uridylate kinase (UMP), EC 2.7.4.22
   ATP + UMP -> ADP + UDP  (cytosol)

50. ITPcytidine 5-phosphotransferase, EC 2.7.4.14
   Cytidine + ITP(3-) -> CMP + H+ + IDP(3-)  (cytosol)
   Genes: cmk
   MetaNetX MNXR73711

51. Nucleoside-Diphosphate Kinase (ATP:IDP), EC 2.7.4.6
   ATP + IDP(3-) <-> ADP + ITP(3-)  (cytosol)
   Genes: ndk
   Rhea 30350; KEGG R00722; MetaNetX MNXR101941